Porphyrin and chlorophyll metabolism in Shewanella sp. (strain MR-4)
Subsystem of Path2Models BMID000000141015, a genome-scale metabolic model of Shewanella sp. (strain MR-4). It holds 45 reactions and 57 genes.
The model assigns no subsystems; reactions are grouped by the KEGG pathway of their KEGG reaction, so a group may be only a fragment of its pathway. Arrows are two-way because the pipeline did not curate directions.

reaction | equation | compartment | EC | gene rule | PMID
MNXR55622_i: protoheme IX farnesyltransferase | H2O + heme b + Farnesyl diphosphate ⇌ diphosphate(3-) + ferroheme o | intracellular | 2.5.1.- | Shewmr4_3799 or Shewmr4_3827 or MetaCyc_GI2N_3937_MONOMER or MetaCyc_GI2N_3965_MONOMER | -
MNXR2936_i: R07412 | ferroheme o ⇌ heme a | intracellular | - | Shewmr4_3798 | -
MNXR48752_i: L-glutamate:tRNA(Glu) ligase (AMP-forming) | ATP + L-glutamate + tRNA(Glu) ⇌ diphosphate(3-) + AMP + L-glutamyl-tRNA(Glu) | intracellular | 6.1.1.17, 6.1.1.24 | Shewmr4_1365 or MetaCyc_GI2N_1425_MONOMER | -
MNXR48203_i: L-glutamate-semialdehyde: NADP+ oxidoreductase(L-glutamyl-tRNA(Glu)-forming) | H(+) + NADPH + L-glutamyl-tRNA(Glu) ⇌ (S)-4-amino-5-oxopentanoic acid zwitterion + NADP(+) + tRNA(Glu) | intracellular | 1.2.1.70 | Shewmr4_3170 or MetaCyc_GI2N_3295_MONOMER | -
MNXR2422_i: (S)-4-Amino-5-oxopentanoate 4,5-aminomutase | 5-aminolevulinate ⇌ (S)-4-amino-5-oxopentanoic acid zwitterion | intracellular | 5.4.3.8 | Shewmr4_2893 or MetaCyc_GI2N_3010_MONOMER | -
MNXR51738_i: magnesium-protoporphyrin-IX 13-monomethyl ester,NADPH:oxygen oxidoreductase (hydroxylating) | H2O + NADP(+) + 131-hydroxy-magnesium-protoporphyrin IX 13-monomethyl ester ⇌ H(+) + dioxygen + NADPH + magnesium-protoporphyrin IX 13-monomethyl ester | intracellular | 1.14.13.81 | - | -
MNXR51131_i: S-adenosyl-L-methionine:magnesium-protoporphyrin-IX O-methyltransferase | S-adenosyl-L-homocysteine + magnesium-protoporphyrin IX 13-monomethyl ester ⇌ S-adenosyl-L-methionine + Mg-protoporphyrin | intracellular | 2.1.1.11 | - | -
MNXR1273_i: coproporphyrinogen-III:S-adenosyl-L-methionine oxidoreductase(decarboxylating) | 2 CO(2) + 2 5'-deoxyadenosine + protoporphyrinogen(2-) + 2 L-methionine zwitterion ⇌ 2 S-adenosyl-L-methionine + coproporphyrinogen III(4-) | intracellular | 1.3.99.22 | Shewmr4_1187 or Shewmr4_3911 or Shewmr4_0035 or MetaCyc_GI2N_1240_MONOMER or MetaCyc_GI2N_3868_MONOMER or MetaCyc_GI2N_4049_MONOMER | -
MNXR32574_i: S-adenosyl-L-methionine:uroporphyrin-III C-methyltransferase | H(+) + 2 S-adenosyl-L-homocysteine + dihydrosirohydrochlorin ⇌ 2 S-adenosyl-L-methionine + uroporphyrinogen III(8-) | intracellular | 2.1.1.107 | Shewmr4_0386 or Shewmr4_3073 | -
MNXR4113_i: S-adenosyl-L-methionine:precorrin-4 C11 methyltransferase | H(+) + precorrin-5(8-) + S-adenosyl-L-homocysteine ⇌ precorrin-4(8-) + S-adenosyl-L-methionine | intracellular | 2.1.1.133 | MetaCyc_GI2N_3198_MONOMER | -
MNXR5288_i: Uroporphyrinogen-III carboxy-lyase | 4 H(+) + uroporphyrinogen III(8-) ⇌ 4 CO(2) + coproporphyrinogen III(4-) | intracellular | 4.1.1.37 | Shewmr4_0439 or MetaCyc_GI2N_462_MONOMER | -
MNXR1272_i: Coproporphyrinogen:oxygen oxidoreductase(decarboxylating) | 2 H(+) + dioxygen + coproporphyrinogen III(4-) ⇌ 2 CO(2) + 2 H2O + protoporphyrinogen(2-) | intracellular | 1.3.3.3 | Shewmr4_0035 or Shewmr4_1187 or Shewmr4_3911 or MetaCyc_GI2N_3868_MONOMER or MetaCyc_GI2N_4049_MONOMER or MetaCyc_GI2N_35_MONOMER | -
MNXR5289_i: Uroporphyrinogen I carboxy-lyase | 4 H(+) + uroporphyrinogen I ⇌ 4 CO(2) + coproporphyrinogen I | intracellular | 4.1.1.37 | Shewmr4_0439 or MetaCyc_GI2N_462_MONOMER | -
MNXR61165_i: protoporphyrinogen IX:menaquinone oxidoreductase | Protoporphyrin + 3 Menaquinol ⇌ protoporphyrinogen(2-) + 3 Menaquinone | intracellular | 1.3.5.3 | Shewmr4_0022 or Shewmr4_0024 or Shewmr4_3066 | -
MNXR56673_i: protoporphyrinogen-IX:oxygen oxidoreductase | 3 hydrogen peroxide + Protoporphyrin ⇌ protoporphyrinogen(2-) + 3 dioxygen | intracellular | 1.3.3.4 | Shewmr4_0022 or Shewmr4_0024 or Shewmr4_3066 or MetaCyc_GI2N_22_MONOMER or MetaCyc_GI2N_24_MONOMER or MetaCyc_GI2N_3191_MONOMER | -
MNXR2250_i: Fe(II):oxygen oxidoreductase | 4 H(+) + 4 Fe(2+) + dioxygen ⇌ 4 Fe(3+) + 2 H2O | intracellular | 1.16.3.1 | Shewmr4_0133 | -
MNXR37660_i: magnesium-protoporphyrin-IX 13-monomethyl ester,NADPH:oxygen oxidoreductase (hydroxylating) | 2 H2O + NADP(+) + 131-oxo-magnesium-protoporphyrin IX 13-monomethyl ester ⇌ H(+) + dioxygen + NADPH + 131-hydroxy-magnesium-protoporphyrin IX 13-monomethyl ester | intracellular | 1.14.13.81 | - | -
MNXR37661_i: magnesium-protoporphyrin-IX 13-monomethyl ester,NADPH:oxygen oxidoreductase (hydroxylating) | 2 H2O + NADP(+) + divinyl protochlorophyllide a ⇌ H(+) + dioxygen + NADPH + 131-oxo-magnesium-protoporphyrin IX 13-monomethyl ester | intracellular | 1.14.13.81 | - | -
MNXR5287_i: Hydroxymethylbilane hydro-lyase(cyclizing) | H2O + uroporphyrinogen III(8-) ⇌ preuroporphyrinogen(8-) | intracellular | 4.2.1.75 | Shewmr4_0387 | -
MNXR2980_i: porphobilinogen:(4-[2-carboxyethyl]-3-[carboxymethyl]pyrrol-2-yl)methyltransferase (hydrolysing) | H2O + 4 porphobilinogen(1-) ⇌ 4 NH4(+) + preuroporphyrinogen(8-) | intracellular | 2.5.1.61, 4.2.1.24, 4.3.1.8 | Shewmr4_0388 | -
MNXR55730_i: Magnesium-protoporphyrin IX chelatase | H2O + ATP + Mg(2+) + Protoporphyrin ⇌ 3 H(+) + ADP + phosphate + Mg-protoporphyrin | intracellular | 6.6.1.1 | MetaCyc_GI2N_3758_MONOMER | -
MNXR38018_i: Chlorophyllide-a:NADP+ 7,8-oxidoreductase | H(+) + NADPH + monovinyl protochlorophyllide a ⇌ NADP(+) + chlorophyllide a | intracellular | 1.3.1.33 | - | -
MNXR60060_i: ATP-dependent ferredoxin:protochlorophyllide-a 7,8-oxidoreductase | reduced ferredoxin + 2 ATP + chlorophyllide a ⇌ oxidized ferredoxin + 2 ADP + 2 phosphate + monovinyl protochlorophyllide a | intracellular | 1.3.7.7 | - | -
MNXR38021_i: chlorophyllide-a:NADP+ oxidoreductase | H(+) + NADPH + divinyl protochlorophyllide a ⇌ NADP(+) + monovinyl protochlorophyllide a | intracellular | 1.3.1.33, 1.3.1.75 | - | -
MNXR356_i: R05222 | H(+) + GTP + adenosylcobinamide phosphate(1-) ⇌ diphosphate(3-) + adenosylcobinamide-GDP | intracellular | 2.7.7.62 | Shewmr4_0844 or MetaCyc_GI2N_874_MONOMER | -
MNXR496_i: R05223 | H(+) + GMP(3-) + adenosylcobalamin ⇌ adenosylcobinamide-GDP + alpha-ribazole | intracellular | 2.7.8.26 | Shewmr4_0843 or MetaCyc_GI2N_873_MONOMER | -
MNXR4671_i: R04594 | alpha-ribazole + phosphate ⇌ alpha-ribazole 5'-phosphate(2-) + H2O | intracellular | 3.1.3.73 | - | -
MNXR3837_i: Nicotinate-nucleotide:dimethylbenzimidazole phospho-D-ribosyltransferase | H(+) + alpha-ribazole 5'-phosphate(2-) + nicotinate ⇌ 5,6-dimethylbenzimidazole + nicotinate beta-D-ribonucleotide | intracellular | 2.4.2.21 | Shewmr4_0842 or MetaCyc_GI2N_872_MONOMER | -
MNXR55401_i: protoheme ferro-lyase (protoporphyrin-forming) | 2 H(+) + heme b ⇌ Fe(2+) + Protoporphyrin | intracellular | 4.99.1.1 | Shewmr4_1197 or Shewmr4_2248 or MetaCyc_GI2N_1250_MONOMER or MetaCyc_GI2N_2351_MONOMER | -
MNXR55914_i: S-Adenosyl-L-methionine:uroporphyrin-III C-methyltransferase | H(+) + 2 H(+) + siroheme ⇌ Fe(2+) + sirohydrochlorin | intracellular | 4.99.1.4 | Shewmr4_1388 or MetaCyc_GI2N_1457_MONOMER | -
MNXR32398_i: S-Adenosyl-L-methionine:uroporphyrin-III C-methyltransferase | H(+) + NADH(2-) + sirohydrochlorin ⇌ NAD(+) + dihydrosirohydrochlorin | intracellular | 1.3.1.76, 2.1.1.107 | Shewmr4_1388 | -
MNXR59111_i: NADH:cob(III)alamine oxidoreductase | H(+) + 2 H2O + NAD(+) + 2 cob(II)alamin ⇌ 2 H(+) + NADH(2-) + 2 hydroxocobalamin | intracellular | 1.16.1.3 | Shewmr4_0505 | -
MNXR4380_i: 5-aminolevulinate hydro-lyase (adding 5-aminolevulinate and cyclizing; porphobilinogen-forming) | H(+) + 2 H2O + porphobilinogen(1-) ⇌ 2 5-aminolevulinate | intracellular | 4.2.1.24 | Shewmr4_2183 or Shewmr4_3560 or MetaCyc_GI2N_2285_MONOMER or MetaCyc_GI2N_3687_MONOMER | -
MNXR55175_i: ATP:cob(I)yrinic acid-a,c-diamide Cobeta-adenosyltransferase | H(+) + ATP + Cob(I)yrinate a,c diamide ⇌ adenosylcob(III)yrinate a,c-diamide + triphosphate(4-) | intracellular | 2.5.1.17 | Shewmr4_0846 | -
MNXR36170_i: R05225 | 4 H(+) + 4 ADP + adenosylcobyrate + 4 L-glutamate + 4 phosphate ⇌ adenosylcob(III)yrinate a,c-diamide + 4 H2O + 4 ATP + 4 L-glutamine zwitterion | intracellular | 6.3.5.10 | Shewmr4_0845 or MetaCyc_GI2N_875_MONOMER | -
MNXR36169_i: R05224 | 2 H2O + 2 ATP + 2 L-glutamine zwitterion + hydrogenobyrinate ⇌ 2 H(+) + 2 ADP + 2 L-glutamate + 2 phosphate + hydrogenobyrinate a,c-diamide | intracellular | 6.3.5.9 | MetaCyc_GI2N_1352_MONOMER or MetaCyc_GI2N_1359_MONOMER | -
MNXR55153_i: hydrogenobyrinic-acid-a,c-diamide:cobalt cobalt-ligase (ADP-forming) | H2O + ATP + Co(2+) + hydrogenobyrinate a,c-diamide ⇌ 3 H(+) + ADP + phosphate + cob(II)yrinic acid a,c diamide(4-) | intracellular | 6.6.1.2 | - | -
MNXR1053_i: ATP:cobinamide Cobeta-adenosyltransferase | H(+) + cob(I)inamide + ATP ⇌ triphosphate(4-) + adenosylcobinamide | intracellular | 2.5.1.17 | Shewmr4_0846 or MetaCyc_GI2N_876_MONOMER | -
MNXR495_i: R05221 | H(+) + ADP + adenosylcobinamide phosphate(1-) ⇌ ATP + adenosylcobinamide | intracellular | 2.7.1.156 | Shewmr4_0844 or MetaCyc_GI2N_874_MONOMER | -
MNXR60183_i: R06558 | H(+) + GTP + adenosylcobinamide ⇌ H(+) + GDP(2-) + adenosylcobinamide phosphate(1-) | intracellular | 2.7.1.156 | Shewmr4_0844 | -
MNXR469_i: adenosylcobyric acid:(R)-1-aminopropan-2-yl phosphate ligase | H(+) + ADP + adenosylcobinamide phosphate(1-) + phosphate ⇌ (R)-1-ammoniopropan-2-yl phosphate(1-) + ATP + adenosylcobyrate | intracellular | 6.3.1.10 | Shewmr4_2875 | -
MNXR468_i: adenosylcobyric acid:(R)-1-aminopropan-2-ol ligase (ADP-forming) | H(+) + adenosylcobinamide + ADP + phosphate ⇌ (2R)-2-hydroxypropylammonium + ATP + adenosylcobyrate | intracellular | 6.3.1.10 | Shewmr4_2875 | -
MNXR494_i: adenosylcobinamide amidohydrolase | H2O + adenosylcobinamide ⇌ (2R)-2-hydroxypropylammonium + adenosylcobyrate | intracellular | 3.5.1.90 | Shewmr4_2875 | -
MNXR39725_i: ATP:cob(I)alamin Co-beta-adenosyltransferase | H(+) + ATP + cob(I)alamin ⇌ triphosphate(4-) + adenosylcobalamin | intracellular | 2.5.1.17 | MetaCyc_GI2N_876_MONOMER | -
MNXR32101_i: Precorrin 8X 11,12-methylmutase | H(+) + precorrin-8X(7-) ⇌ hydrogenobyrinate | intracellular | 5.4.1.2 | - | -

Genes: Shewmr4_1187, Shewmr4_3911, Shewmr4_0035, MetaCyc_GI2N_1240_MONOMER, MetaCyc_GI2N_3868_MONOMER, MetaCyc_GI2N_4049_MONOMER, Shewmr4_0505, MetaCyc_GI2N_35_MONOMER, Shewmr4_3799, Shewmr4_3827, MetaCyc_GI2N_3937_MONOMER, MetaCyc_GI2N_3965_MONOMER, Shewmr4_1197, Shewmr4_2248, MetaCyc_GI2N_1250_MONOMER, MetaCyc_GI2N_2351_MONOMER, Shewmr4_0133, Shewmr4_0439, MetaCyc_GI2N_462_MONOMER, Shewmr4_0387, Shewmr4_0386, Shewmr4_3073, Shewmr4_0388, Shewmr4_2183, Shewmr4_3560, MetaCyc_GI2N_2285_MONOMER, MetaCyc_GI2N_3687_MONOMER, Shewmr4_2893, MetaCyc_GI2N_3010_MONOMER, Shewmr4_3170, MetaCyc_GI2N_3295_MONOMER, Shewmr4_1365, MetaCyc_GI2N_1425_MONOMER, Shewmr4_1388, MetaCyc_GI2N_1457_MONOMER, Shewmr4_0846, Shewmr4_0845, MetaCyc_GI2N_875_MONOMER, MetaCyc_GI2N_876_MONOMER, Shewmr4_0844, MetaCyc_GI2N_874_MONOMER, Shewmr4_0843, MetaCyc_GI2N_873_MONOMER, Shewmr4_0842, MetaCyc_GI2N_872_MONOMER, Shewmr4_3798, Shewmr4_2875, Shewmr4_0022, Shewmr4_0024, Shewmr4_3066, MetaCyc_GI2N_22_MONOMER, MetaCyc_GI2N_24_MONOMER, MetaCyc_GI2N_3191_MONOMER, MetaCyc_GI2N_1352_MONOMER, MetaCyc_GI2N_1359_MONOMER, MetaCyc_GI2N_3198_MONOMER, MetaCyc_GI2N_3758_MONOMER